One subsystem of bin_48 (hariszaf/microbetag), a genome-scale metabolic model of an organism or community that the file does not name: 7 reactions and 4 genes.
The model file names no subsystems; reactions are grouped by the subsystem or pathway that their identifiers have in BiGG, VMH, KEGG or MetaCyc, so a group may be only a fragment of its pathway.

reaction | equation | compartment | EC | gene rule | PMID
5-demethylubiquinone-8 methyltransferase | 2-Octaprenyl-3-methyl-5-hydroxy-6-methoxy-1,4-benzoquinol + S-Adenosyl-L-methionine ⇌ S-Adenosyl-homocysteine + H+ + Ubiquinol-8 | cytosol | 2.1.1.64 | bin_48.peg.1365 | -
2-Octaprenyl-6-methoxy-benzoquinol methylase | 2-Octaprenyl-6-methoxy-1,4-benzoquinol + S-Adenosyl-L-methionine ⇌ 2-Octaprenyl3-methyl-6-methoxy- 1,4-benzoquinol + S-Adenosyl-homocysteine + H+ | cytosol | 2.1.1.201 | bin_48.peg.2324 | -
2-octaprenyl-3-methyl-6-methoxy-1,4-benzoquinol hydroxylase | O2 + 2-Octaprenyl3-methyl-6-methoxy- 1,4-benzoquinol + A(H2) → H2O + 2-Octaprenyl-3-methyl-5-hydroxy-6-methoxy-1,4-benzoquinone + an oxidized electron carrier | cytosol | 1.14.-.-, 1.14.99.60 | - | -
5-demethylubiquinone-8 methyltransferase | S-Adenosyl-L-methionine + 2-Octaprenyl-3-methyl-5-hydroxy-6-methoxy-1,4-benzoquinone → S-Adenosyl-homocysteine + H+ + Ubiquinol-8 | cytosol | 2.1.1.64 | - | -
GTP 7,8-8,9-dihydrolase | H2O + GTP → Formate + H+ + 7,8-Dihydroneopterin 3'-triphosphate | cytosol | 3.5.4.16 | bin_48.peg.3049 or bin_48.peg.1368 | -
1,4-dihydroxy-2-naphthoate octaprenyltransferase | 1-4-Dihydroxy-2-naphthoate + Farnesylfarnesylgeraniol → CO2 + PPi + 2-Demethylmenaquinol 8 | cytosol | 2.5.1.74 | - | -
2-OCTAPRENYL-6-METHOXYPHENOL-HYDROX-RXN | NADPH + O2 + H+ + 2-Octaprenyl-6-methoxyphenol → H2O + NADP + 2-Octaprenyl-6-methoxy-1,4-benzoquinol | cytosol | 1.14.13.- | - | -

Subsystem: superpathway of chorismate metabolism